Organism: Homo sapiens

Associated metabolites
PA(12:0/PGJ2); PA(12:0/TXB2); PA(13:0/18:1(12Z)-2OH(9,10)); PA(13:0/18:1(12Z)-O(9S,10R)); PA(13:0/18:1(9Z)-O(12,13)); PA(13:0/18:2(10E,12Z)+=O(9)); PA(13:0/18:2(9Z,11E)+=O(13)); PA(13:0/18:3(10,12,15)-OH(9)); PA(13:0/18:3(9,11,15)-OH(13)); PA(13:0/20:3(5Z,11Z,14Z)-O(8,9)); PA(13:0/20:3(5Z,8Z,11Z)-O(14R,15S)); PA(13:0/20:3(5Z,8Z,14Z)-O(11S,12R)); PA(13:0/20:3(6,8,11)-OH(5)); PA(13:0/20:3(8Z,11Z,14Z)-2OH(5,6)); PA(13:0/20:3(8Z,11Z,14Z)-O(5,6)); PA(13:0/20:4(5E,8Z,12Z,14Z)-OH(11R)); PA(13:0/20:4(5Z,7E,11Z,14Z)-OH(9)); PA(13:0/20:4(5Z,8Z,10E,14Z)-OH(12S)); PA(13:0/20:4(5Z,8Z,11Z,13E)+=O(15)); PA(13:0/20:4(5Z,8Z,11Z,13E)-OH(15S)); PA(13:0/20:4(5Z,8Z,11Z,14Z)-OH(16R)); PA(13:0/20:4(5Z,8Z,11Z,14Z)-OH(17)); PA(13:0/20:4(5Z,8Z,11Z,14Z)-OH(18R)); PA(13:0/20:4(5Z,8Z,11Z,14Z)-OH(19S)); PA(13:0/20:4(5Z,8Z,11Z,14Z)-OH(20)); PA(13:0/20:4(6E,8Z,11Z,13E)-2OH(5S,15S)); PA(13:0/20:4(6E,8Z,11Z,14Z)+=O(5)); PA(13:0/20:4(6E,8Z,11Z,14Z)-OH(5S)); PA(13:0/20:4(6Z,8E,10E,14Z)-2OH(5S,12R)); PA(13:0/20:4(7E,9E,11Z,13E)-3OH(5S,6R,15S)); PA(13:0/20:4(8Z,11Z,14Z,17Z)-2OH(5S,6R)); PA(13:0/20:5(5Z,8Z,10E,14Z,17Z)-OH(12)); PA(13:0/20:5(5Z,8Z,11Z,14Z,16E)-OH(18)); PA(13:0/20:5(5Z,8Z,11Z,14Z,16E)-OH(18R)); PA(13:0/20:5(6E,8Z,11Z,14Z,17Z)-OH(5)); PA(13:0/20:5(7Z,9Z,11E,13E,17Z)-3OH(5,6,15)); PA(13:0/22:5(4Z,7Z,10Z,13Z,19Z)-O(16,17)); PA(13:0/22:6(4Z,7Z,10Z,12E,16Z,19Z)-OH(14)); PA(13:0/22:6(4Z,7Z,10Z,13E,15E,19Z)-OH(17)); PA(13:0/22:6(4Z,7Z,11E,13Z,15E,19Z)-2OH(10S,17)); PA(13:0/22:6(4Z,8Z,10Z,13Z,16Z,19Z)-OH(7)); PA(13:0/22:6(5Z,7Z,10Z,13Z,16Z,19Z)-OH(4)); PA(13:0/22:6(5Z,8E,10Z,13Z,15E,19Z)-2OH(7S, 17S)); PA(13:0/5-iso PGF2VI); PA(13:0/6 keto-PGF1alpha); PA(13:0/LTE4); PA(13:0/PGD1); PA(13:0/PGD2); PA(13:0/PGE1); PA(13:0/PGE2); PA(13:0/PGF1alpha); PA(13:0/PGF2alpha); PA(13:0/PGJ2); PA(13:0/TXB2); PA(14:0/18:1(12Z)-2OH(9,10)); PA(14:0/18:1(12Z)-O(9S,10R)); PA(14:0/18:1(9Z)-O(12,13)); PA(14:0/18:2(10E,12Z)+=O(9)); PA(14:0/18:2(9Z,11E)+=O(13)); PA(14:0/18:2(9Z,12Z)); PA(14:0/18:3(10,12,15)-OH(9)); PA(14:0/18:3(6Z,9Z,12Z)); PA(14:0/18:3(9,11,15)-OH(13)); PA(14:0/18:3(9Z,12Z,15Z)); PA(14:0/18:4(6Z,9Z,12Z,15Z)); PA(14:0/20:0); PA(14:0/20:2(11Z,14Z)); PA(14:0/20:3(5Z,11Z,14Z)-O(8,9)); PA(14:0/20:3(5Z,8Z,11Z)); PA(14:0/20:3(5Z,8Z,11Z)-O(14R,15S)); PA(14:0/20:3(5Z,8Z,14Z)-O(11S,12R)); PA(14:0/20:3(6,8,11)-OH(5)); PA(14:0/20:3(8Z,11Z,14Z)); PA(14:0/20:3(8Z,11Z,14Z)-2OH(5,6)); PA(14:0/20:3(8Z,11Z,14Z)-O(5,6)); PA(14:0/20:4(5E,8Z,12Z,14Z)-OH(11R)); PA(14:0/20:4(5Z,7E,11Z,14Z)-OH(9)); PA(14:0/20:4(5Z,8Z,10E,14Z)-OH(12S)); PA(14:0/20:4(5Z,8Z,11Z,13E)+=O(15)); PA(14:0/20:4(5Z,8Z,11Z,13E)-OH(15S)); PA(14:0/20:4(5Z,8Z,11Z,14Z)); PA(14:0/20:4(5Z,8Z,11Z,14Z)-OH(16R)); PA(14:0/20:4(5Z,8Z,11Z,14Z)-OH(17)); PA(14:0/20:4(5Z,8Z,11Z,14Z)-OH(18R)); PA(14:0/20:4(5Z,8Z,11Z,14Z)-OH(19S)); PA(14:0/20:4(5Z,8Z,11Z,14Z)-OH(20)); PA(14:0/20:4(6E,8Z,11Z,13E)-2OH(5S,15S)); PA(14:0/20:4(6E,8Z,11Z,14Z)+=O(5)); PA(14:0/20:4(6E,8Z,11Z,14Z)-OH(5S)); PA(14:0/20:4(6Z,8E,10E,14Z)-2OH(5S,12R)); PA(14:0/20:4(7E,9E,11Z,13E)-3OH(5S,6R,15S)); PA(14:0/20:4(8Z,11Z,14Z,17Z)); PA(14:0/20:4(8Z,11Z,14Z,17Z)-2OH(5S,6R)); PA(14:0/20:5(5Z,8Z,10E,14Z,17Z)-OH(12)); PA(14:0/20:5(5Z,8Z,11Z,14Z,16E)-OH(18)); PA(14:0/20:5(5Z,8Z,11Z,14Z,16E)-OH(18R)); PA(14:0/20:5(5Z,8Z,11Z,14Z,17Z)); PA(14:0/20:5(6E,8Z,11Z,14Z,17Z)-OH(5)); PA(14:0/20:5(7Z,9Z,11E,13E,17Z)-3OH(5,6,15)); PA(14:0/22:0); PA(14:0/22:1(13Z)); PA(14:0/22:2(13Z,16Z)); PA(14:0/22:4(7Z,10Z,13Z,16Z)); PA(14:0/22:5(4Z,7Z,10Z,13Z,16Z)); PA(14:0/22:5(4Z,7Z,10Z,13Z,19Z)-O(16,17)); PA(14:0/22:5(7Z,10Z,13Z,16Z,19Z)); PA(14:0/22:6(4Z,7Z,10Z,12E,16Z,19Z)-OH(14)); PA(14:0/22:6(4Z,7Z,10Z,13E,15E,19Z)-OH(17)); PA(14:0/22:6(4Z,7Z,10Z,13Z,16Z,19Z)); PA(14:0/22:6(4Z,7Z,11E,13Z,15E,19Z)-2OH(10S,17)); PA(14:0/22:6(4Z,8Z,10Z,13Z,16Z,19Z)-OH(7)); PA(14:0/22:6(5Z,7Z,10Z,13Z,16Z,19Z)-OH(4)); PA(14:0/22:6(5Z,8E,10Z,13Z,15E,19Z)-2OH(7S, 17S)); PA(14:0/24:0); PA(14:0/24:1(15Z)); PA(14:0/5-iso PGF2VI); PA(14:0/6 keto-PGF1alpha); PA(14:0/LTE4); PA(14:0/PGD1); PA(14:0/PGD2); PA(14:0/PGE1); PA(14:0/PGE2); PA(14:0/PGF1alpha); PA(14:0/PGF2alpha); PA(14:0/PGJ2); PA(14:0/TXB2); PA(14:1(9Z)/14:0); PA(14:1(9Z)/18:1(12Z)-2OH(9,10)); PA(14:1(9Z)/18:1(12Z)-O(9S,10R)); PA(14:1(9Z)/18:1(9Z)-O(12,13)); PA(14:1(9Z)/18:2(10E,12Z)+=O(9)); PA(14:1(9Z)/18:2(9Z,11E)+=O(13)); PA(14:1(9Z)/18:2(9Z,12Z)); PA(14:1(9Z)/18:3(10,12,15)-OH(9)); PA(14:1(9Z)/18:3(6Z,9Z,12Z)); PA(14:1(9Z)/18:3(9,11,15)-OH(13)); PA(14:1(9Z)/18:3(9Z,12Z,15Z)); PA(14:1(9Z)/18:4(6Z,9Z,12Z,15Z)); PA(14:1(9Z)/20:2(11Z,14Z)); PA(14:1(9Z)/20:3(5Z,11Z,14Z)-O(8,9)); PA(14:1(9Z)/20:3(5Z,8Z,11Z)); PA(14:1(9Z)/20:3(5Z,8Z,11Z)-O(14R,15S)); PA(14:1(9Z)/20:3(5Z,8Z,14Z)-O(11S,12R)); PA(14:1(9Z)/20:3(6,8,11)-OH(5)); PA(14:1(9Z)/20:3(8Z,11Z,14Z)); PA(14:1(9Z)/20:3(8Z,11Z,14Z)-2OH(5,6)); PA(14:1(9Z)/20:3(8Z,11Z,14Z)-O(5,6)); PA(14:1(9Z)/20:4(5E,8Z,12Z,14Z)-OH(11R)); PA(14:1(9Z)/20:4(5Z,7E,11Z,14Z)-OH(9)); PA(14:1(9Z)/20:4(5Z,8Z,10E,14Z)-OH(12S)); PA(14:1(9Z)/20:4(5Z,8Z,11Z,13E)+=O(15)); PA(14:1(9Z)/20:4(5Z,8Z,11Z,13E)-OH(15S)); PA(14:1(9Z)/20:4(5Z,8Z,11Z,14Z)); PA(14:1(9Z)/20:4(5Z,8Z,11Z,14Z)-OH(16R)); PA(14:1(9Z)/20:4(5Z,8Z,11Z,14Z)-OH(17)); PA(14:1(9Z)/20:4(5Z,8Z,11Z,14Z)-OH(18R)); PA(14:1(9Z)/20:4(5Z,8Z,11Z,14Z)-OH(19S)); PA(14:1(9Z)/20:4(5Z,8Z,11Z,14Z)-OH(20)); PA(14:1(9Z)/20:4(6E,8Z,11Z,13E)-2OH(5S,15S)); PA(14:1(9Z)/20:4(6E,8Z,11Z,14Z)+=O(5)); PA(14:1(9Z)/20:4(6E,8Z,11Z,14Z)-OH(5S)); PA(14:1(9Z)/20:4(6Z,8E,10E,14Z)-2OH(5S,12R)); PA(14:1(9Z)/20:4(7E,9E,11Z,13E)-3OH(5S,6R,15S)); PA(14:1(9Z)/20:4(8Z,11Z,14Z,17Z)); PA(14:1(9Z)/20:4(8Z,11Z,14Z,17Z)-2OH(5S,6R)); PA(14:1(9Z)/20:5(5Z,8Z,10E,14Z,17Z)-OH(12)); PA(14:1(9Z)/20:5(5Z,8Z,11Z,14Z,16E)-OH(18)); PA(14:1(9Z)/20:5(5Z,8Z,11Z,14Z,16E)-OH(18R)); PA(14:1(9Z)/20:5(5Z,8Z,11Z,14Z,17Z)); PA(14:1(9Z)/20:5(6E,8Z,11Z,14Z,17Z)-OH(5)); PA(14:1(9Z)/20:5(7Z,9Z,11E,13E,17Z)-3OH(5,6,15)); PA(14:1(9Z)/22:1(13Z)); PA(14:1(9Z)/22:2(13Z,16Z)); PA(14:1(9Z)/22:4(7Z,10Z,13Z,16Z)); PA(14:1(9Z)/22:5(4Z,7Z,10Z,13Z,16Z)); PA(14:1(9Z)/22:5(4Z,7Z,10Z,13Z,19Z)-O(16,17)); PA(14:1(9Z)/22:5(7Z,10Z,13Z,16Z,19Z)); PA(14:1(9Z)/22:6(4Z,7Z,10Z,12E,16Z,19Z)-OH(14)); PA(14:1(9Z)/22:6(4Z,7Z,10Z,13E,15E,19Z)-OH(17)); PA(14:1(9Z)/22:6(4Z,7Z,10Z,13Z,16Z,19Z)); PA(14:1(9Z)/22:6(4Z,7Z,11E,13Z,15E,19Z)-2OH(10S,17)); PA(14:1(9Z)/22:6(4Z,8Z,10Z,13Z,16Z,19Z)-OH(7)); PA(14:1(9Z)/22:6(5Z,7Z,10Z,13Z,16Z,19Z)-OH(4)); PA(14:1(9Z)/22:6(5Z,8E,10Z,13Z,15E,19Z)-2OH(7S, 17S)); PA(14:1(9Z)/24:0); PA(14:1(9Z)/24:1(15Z)); PA(14:1(9Z)/5-iso PGF2VI); PA(14:1(9Z)/6 keto-PGF1alpha); PA(14:1(9Z)/LTE4); PA(14:1(9Z)/PGD1); PA(14:1(9Z)/PGD2); PA(14:1(9Z)/PGE1); PA(14:1(9Z)/PGE2); PA(14:1(9Z)/PGF1alpha); PA(14:1(9Z)/PGF2alpha); PA(14:1(9Z)/PGJ2); PA(14:1(9Z)/TXB2); PA(15:0/14:0); PA(15:0/14:1(9Z)); PA(15:0/18:0); PA(15:0/18:1(12Z)-2OH(9,10)); PA(15:0/18:1(12Z)-O(9S,10R)); PA(15:0/18:1(9Z)-O(12,13)); PA(15:0/18:2(10E,12Z)+=O(9)); PA(15:0/18:2(9Z,11E)+=O(13)); PA(15:0/18:2(9Z,12Z)); PA(15:0/18:3(10,12,15)-OH(9)); PA(15:0/18:3(6Z,9Z,12Z)); PA(15:0/18:3(9,11,15)-OH(13)); PA(15:0/18:3(9Z,12Z,15Z)); PA(15:0/18:4(6Z,9Z,12Z,15Z)); PA(15:0/20:0); PA(15:0/20:2(11Z,14Z)); PA(15:0/20:3(5Z,11Z,14Z)-O(8,9)); PA(15:0/20:3(5Z,8Z,11Z)); PA(15:0/20:3(5Z,8Z,11Z)-O(14R,15S)); PA(15:0/20:3(5Z,8Z,14Z)-O(11S,12R)); PA(15:0/20:3(6,8,11)-OH(5)); PA(15:0/20:3(8Z,11Z,14Z)); PA(15:0/20:3(8Z,11Z,14Z)-2OH(5,6)); PA(15:0/20:3(8Z,11Z,14Z)-O(5,6)); PA(15:0/20:4(5E,8Z,12Z,14Z)-OH(11R)); PA(15:0/20:4(5Z,7E,11Z,14Z)-OH(9)); PA(15:0/20:4(5Z,8Z,10E,14Z)-OH(12S)); PA(15:0/20:4(5Z,8Z,11Z,13E)+=O(15)); PA(15:0/20:4(5Z,8Z,11Z,13E)-OH(15S)); PA(15:0/20:4(5Z,8Z,11Z,14Z)); PA(15:0/20:4(5Z,8Z,11Z,14Z)-OH(16R)); PA(15:0/20:4(5Z,8Z,11Z,14Z)-OH(17)); PA(15:0/20:4(5Z,8Z,11Z,14Z)-OH(18R)); PA(15:0/20:4(5Z,8Z,11Z,14Z)-OH(19S)); PA(15:0/20:4(5Z,8Z,11Z,14Z)-OH(20)); PA(15:0/20:4(6E,8Z,11Z,13E)-2OH(5S,15S)); PA(15:0/20:4(6E,8Z,11Z,14Z)+=O(5)); PA(15:0/20:4(6E,8Z,11Z,14Z)-OH(5S)); PA(15:0/20:4(6Z,8E,10E,14Z)-2OH(5S,12R)); PA(15:0/20:4(7E,9E,11Z,13E)-3OH(5S,6R,15S)); PA(15:0/20:4(8Z,11Z,14Z,17Z)); PA(15:0/20:4(8Z,11Z,14Z,17Z)-2OH(5S,6R)); PA(15:0/20:5(5Z,8Z,10E,14Z,17Z)-OH(12)); PA(15:0/20:5(5Z,8Z,11Z,14Z,16E)-OH(18)); PA(15:0/20:5(5Z,8Z,11Z,14Z,16E)-OH(18R)); PA(15:0/20:5(5Z,8Z,11Z,14Z,17Z)); PA(15:0/20:5(6E,8Z,11Z,14Z,17Z)-OH(5)); PA(15:0/20:5(7Z,9Z,11E,13E,17Z)-3OH(5,6,15)); PA(15:0/22:0); PA(15:0/22:1(13Z)); PA(15:0/22:2(13Z,16Z)); PA(15:0/22:4(7Z,10Z,13Z,16Z)); PA(15:0/22:5(4Z,7Z,10Z,13Z,16Z)); PA(15:0/22:5(4Z,7Z,10Z,13Z,19Z)-O(16,17)); PA(15:0/22:5(7Z,10Z,13Z,16Z,19Z)); PA(15:0/22:6(4Z,7Z,10Z,12E,16Z,19Z)-OH(14)); PA(15:0/22:6(4Z,7Z,10Z,13E,15E,19Z)-OH(17)); PA(15:0/22:6(4Z,7Z,10Z,13Z,16Z,19Z)); PA(15:0/22:6(4Z,7Z,11E,13Z,15E,19Z)-2OH(10S,17)); PA(15:0/22:6(4Z,8Z,10Z,13Z,16Z,19Z)-OH(7)); PA(15:0/22:6(5Z,7Z,10Z,13Z,16Z,19Z)-OH(4)); PA(15:0/22:6(5Z,8E,10Z,13Z,15E,19Z)-2OH(7S, 17S)); PA(15:0/24:0); PA(15:0/24:1(15Z)); PA(15:0/5-iso PGF2VI); PA(15:0/6 keto-PGF1alpha); PA(15:0/LTE4); PA(15:0/PGD1); PA(15:0/PGD2); PA(15:0/PGE1); PA(15:0/PGE2); PA(15:0/PGF1alpha); PA(15:0/PGF2alpha); PA(15:0/PGJ2); PA(15:0/TXB2); PA(16:0/14:0); PA(16:0/14:1(9Z)); PA(16:0/15:0); PA(16:0/18:1(12Z)-2OH(9,10)); PA(16:0/18:1(12Z)-O(9S,10R)); PA(16:0/18:1(9Z)-O(12,13)); PA(16:0/18:2(10E,12Z)+=O(9)); PA(16:0/18:2(9Z,11E)+=O(13)); PA(16:0/18:3(10,12,15)-OH(9)); PA(16:0/18:3(6Z,9Z,12Z)); PA(16:0/18:3(9,11,15)-OH(13)); PA(16:0/18:3(9Z,12Z,15Z)); PA(16:0/18:4(6Z,9Z,12Z,15Z)); PA(16:0/20:0); PA(16:0/20:2(11Z,14Z)); PA(16:0/20:3(5Z,11Z,14Z)-O(8,9)); PA(16:0/20:3(5Z,8Z,11Z)); PA(16:0/20:3(5Z,8Z,11Z)-O(14R,15S)); PA(16:0/20:3(5Z,8Z,14Z)-O(11S,12R)); PA(16:0/20:3(6,8,11)-OH(5)); PA(16:0/20:3(8Z,11Z,14Z)); PA(16:0/20:3(8Z,11Z,14Z)-2OH(5,6)); PA(16:0/20:3(8Z,11Z,14Z)-O(5,6)); PA(16:0/20:4(5E,8Z,12Z,14Z)-OH(11R)); PA(16:0/20:4(5Z,7E,11Z,14Z)-OH(9)); PA(16:0/20:4(5Z,8Z,10E,14Z)-OH(12S)); PA(16:0/20:4(5Z,8Z,11Z,13E)+=O(15)); PA(16:0/20:4(5Z,8Z,11Z,13E)-OH(15S)); PA(16:0/20:4(5Z,8Z,11Z,14Z)); PA(16:0/20:4(5Z,8Z,11Z,14Z)-OH(16R)); PA(16:0/20:4(5Z,8Z,11Z,14Z)-OH(17)); PA(16:0/20:4(5Z,8Z,11Z,14Z)-OH(18R)); PA(16:0/20:4(5Z,8Z,11Z,14Z)-OH(19S)); PA(16:0/20:4(5Z,8Z,11Z,14Z)-OH(20)); PA(16:0/20:4(6E,8Z,11Z,13E)-2OH(5S,15S)); PA(16:0/20:4(6E,8Z,11Z,14Z)+=O(5)); PA(16:0/20:4(6E,8Z,11Z,14Z)-OH(5S)); PA(16:0/20:4(6Z,8E,10E,14Z)-2OH(5S,12R)); PA(16:0/20:4(7E,9E,11Z,13E)-3OH(5S,6R,15S)); PA(16:0/20:4(8Z,11Z,14Z,17Z)); PA(16:0/20:4(8Z,11Z,14Z,17Z)-2OH(5S,6R)); PA(16:0/20:5(5Z,8Z,10E,14Z,17Z)-OH(12)); PA(16:0/20:5(5Z,8Z,11Z,14Z,16E)-OH(18)); PA(16:0/20:5(5Z,8Z,11Z,14Z,16E)-OH(18R)); PA(16:0/20:5(5Z,8Z,11Z,14Z,17Z)); PA(16:0/20:5(6E,8Z,11Z,14Z,17Z)-OH(5)); PA(16:0/20:5(7Z,9Z,11E,13E,17Z)-3OH(5,6,15)); PA(16:0/22:0); PA(16:0/22:1(13Z)); PA(16:0/22:2(13Z,16Z)); PA(16:0/22:4(7Z,10Z,13Z,16Z)); PA(16:0/22:5(4Z,7Z,10Z,13Z,16Z)); PA(16:0/22:5(4Z,7Z,10Z,13Z,19Z)-O(16,17)); PA(16:0/22:5(7Z,10Z,13Z,16Z,19Z)); PA(16:0/22:6(4Z,7Z,10Z,12E,16Z,19Z)-OH(14)); PA(16:0/22:6(4Z,7Z,10Z,13E,15E,19Z)-OH(17)); PA(16:0/22:6(4Z,7Z,10Z,13Z,16Z,19Z)); PA(16:0/22:6(4Z,7Z,11E,13Z,15E,19Z)-2OH(10S,17)); PA(16:0/22:6(4Z,8Z,10Z,13Z,16Z,19Z)-OH(7)); PA(16:0/22:6(5Z,7Z,10Z,13Z,16Z,19Z)-OH(4)); PA(16:0/22:6(5Z,8E,10Z,13Z,15E,19Z)-2OH(7S, 17S)); PA(16:0/24:0); PA(16:0/24:1(15Z)); PA(16:0/5-iso PGF2VI); PA(16:0/6 keto-PGF1alpha); PA(16:0/LTE4); PA(16:0/PGD1); PA(16:0/PGD2); PA(16:0/PGE1); PA(16:0/PGE2); PA(16:0/PGF1alpha); PA(16:0/PGF2alpha); PA(16:0/PGJ2); PA(16:0/TXB2); PA(16:1(9Z)/14:0); PA(16:1(9Z)/14:1(9Z)); PA(16:1(9Z)/15:0); PA(16:1(9Z)/16:0); PA(16:1(9Z)/18:1(12Z)-2OH(9,10)); PA(16:1(9Z)/18:1(12Z)-O(9S,10R)); PA(16:1(9Z)/18:1(9Z)-O(12,13)); PA(16:1(9Z)/18:2(10E,12Z)+=O(9)); PA(16:1(9Z)/18:2(9Z,11E)+=O(13)); PA(16:1(9Z)/18:2(9Z,12Z)); PA(16:1(9Z)/18:3(10,12,15)-OH(9)); PA(16:1(9Z)/18:3(6Z,9Z,12Z)); PA(16:1(9Z)/18:3(9,11,15)-OH(13)); PA(16:1(9Z)/18:3(9Z,12Z,15Z)); PA(16:1(9Z)/18:4(6Z,9Z,12Z,15Z)); PA(16:1(9Z)/20:2(11Z,14Z)); PA(16:1(9Z)/20:3(5Z,11Z,14Z)-O(8,9)); PA(16:1(9Z)/20:3(5Z,8Z,11Z)); PA(16:1(9Z)/20:3(5Z,8Z,11Z)-O(14R,15S)); PA(16:1(9Z)/20:3(5Z,8Z,14Z)-O(11S,12R)); PA(16:1(9Z)/20:3(6,8,11)-OH(5)); PA(16:1(9Z)/20:3(8Z,11Z,14Z)); PA(16:1(9Z)/20:3(8Z,11Z,14Z)-2OH(5,6)); PA(16:1(9Z)/20:3(8Z,11Z,14Z)-O(5,6)); PA(16:1(9Z)/20:4(5E,8Z,12Z,14Z)-OH(11R)); PA(16:1(9Z)/20:4(5Z,7E,11Z,14Z)-OH(9)); PA(16:1(9Z)/20:4(5Z,8Z,10E,14Z)-OH(12S)); PA(16:1(9Z)/20:4(5Z,8Z,11Z,13E)+=O(15)); PA(16:1(9Z)/20:4(5Z,8Z,11Z,13E)-OH(15S)); PA(16:1(9Z)/20:4(5Z,8Z,11Z,14Z)); PA(16:1(9Z)/20:4(5Z,8Z,11Z,14Z)-OH(16R)); PA(16:1(9Z)/20:4(5Z,8Z,11Z,14Z)-OH(17)); PA(16:1(9Z)/20:4(5Z,8Z,11Z,14Z)-OH(18R)); PA(16:1(9Z)/20:4(5Z,8Z,11Z,14Z)-OH(19S)); PA(16:1(9Z)/20:4(5Z,8Z,11Z,14Z)-OH(20)); PA(16:1(9Z)/20:4(6E,8Z,11Z,13E)-2OH(5S,15S)); PA(16:1(9Z)/20:4(6E,8Z,11Z,14Z)+=O(5)); PA(16:1(9Z)/20:4(6E,8Z,11Z,14Z)-OH(5S)); PA(16:1(9Z)/20:4(6Z,8E,10E,14Z)-2OH(5S,12R)); PA(16:1(9Z)/20:4(7E,9E,11Z,13E)-3OH(5S,6R,15S)); PA(16:1(9Z)/20:4(8Z,11Z,14Z,17Z)); PA(16:1(9Z)/20:4(8Z,11Z,14Z,17Z)-2OH(5S,6R)); PA(16:1(9Z)/20:5(5Z,8Z,10E,14Z,17Z)-OH(12)); PA(16:1(9Z)/20:5(5Z,8Z,11Z,14Z,16E)-OH(18)); PA(16:1(9Z)/20:5(5Z,8Z,11Z,14Z,16E)-OH(18R)); PA(16:1(9Z)/20:5(5Z,8Z,11Z,14Z,17Z)); PA(16:1(9Z)/20:5(6E,8Z,11Z,14Z,17Z)-OH(5)); PA(16:1(9Z)/20:5(7Z,9Z,11E,13E,17Z)-3OH(5,6,15)); PA(16:1(9Z)/22:0); PA(16:1(9Z)/22:1(13Z)); PA(16:1(9Z)/22:2(13Z,16Z)); PA(16:1(9Z)/22:4(7Z,10Z,13Z,16Z)); PA(16:1(9Z)/22:5(4Z,7Z,10Z,13Z,16Z)); PA(16:1(9Z)/22:5(4Z,7Z,10Z,13Z,19Z)-O(16,17)); PA(16:1(9Z)/22:5(7Z,10Z,13Z,16Z,19Z)); PA(16:1(9Z)/22:6(4Z,7Z,10Z,12E,16Z,19Z)-OH(14)); PA(16:1(9Z)/22:6(4Z,7Z,10Z,13E,15E,19Z)-OH(17)); PA(16:1(9Z)/22:6(4Z,7Z,10Z,13Z,16Z,19Z)); PA(16:1(9Z)/22:6(4Z,7Z,11E,13Z,15E,19Z)-2OH(10S,17)); PA(16:1(9Z)/22:6(4Z,8Z,10Z,13Z,16Z,19Z)-OH(7)); PA(16:1(9Z)/22:6(5Z,7Z,10Z,13Z,16Z,19Z)-OH(4)); PA(16:1(9Z)/22:6(5Z,8E,10Z,13Z,15E,19Z)-2OH(7S, 17S)); PA(16:1(9Z)/24:0); PA(16:1(9Z)/24:1(15Z)); PA(16:1(9Z)/5-iso PGF2VI); PA(16:1(9Z)/6 keto-PGF1alpha); PA(16:1(9Z)/LTE4); PA(16:1(9Z)/PGD1); PA(16:1(9Z)/PGD2); PA(16:1(9Z)/PGE1); PA(16:1(9Z)/PGE2); PA(16:1(9Z)/PGF1alpha); PA(16:1(9Z)/PGF2alpha); PA(16:1(9Z)/PGJ2); PA(16:1(9Z)/TXB2); PA(17:0/18:1(12Z)-2OH(9,10)); PA(17:0/18:1(12Z)-O(9S,10R)); PA(17:0/18:1(9Z)-O(12,13)); PA(17:0/18:2(10E,12Z)+=O(9)); PA(17:0/18:2(9Z,11E)+=O(13)); PA(17:0/18:3(10,12,15)-OH(9)); PA(17:0/18:3(9,11,15)-OH(13)); PA(17:0/20:3(5Z,11Z,14Z)-O(8,9)); PA(17:0/20:3(5Z,8Z,11Z)-O(14R,15S)); PA(17:0/20:3(5Z,8Z,14Z)-O(11S,12R)); PA(17:0/20:3(6,8,11)-OH(5)); PA(17:0/20:3(8Z,11Z,14Z)-2OH(5,6)); PA(17:0/20:3(8Z,11Z,14Z)-O(5,6)); PA(17:0/20:4(5E,8Z,12Z,14Z)-OH(11R)); PA(17:0/20:4(5Z,7E,11Z,14Z)-OH(9)); PA(17:0/20:4(5Z,8Z,10E,14Z)-OH(12S)); PA(17:0/20:4(5Z,8Z,11Z,13E)+=O(15)); PA(17:0/20:4(5Z,8Z,11Z,13E)-OH(15S)); PA(17:0/20:4(5Z,8Z,11Z,14Z)-OH(16R)); PA(17:0/20:4(5Z,8Z,11Z,14Z)-OH(17)); PA(17:0/20:4(5Z,8Z,11Z,14Z)-OH(18R)); PA(17:0/20:4(5Z,8Z,11Z,14Z)-OH(19S)); PA(17:0/20:4(5Z,8Z,11Z,14Z)-OH(20)); PA(17:0/20:4(6E,8Z,11Z,13E)-2OH(5S,15S)); PA(17:0/20:4(6E,8Z,11Z,14Z)+=O(5)); PA(17:0/20:4(6E,8Z,11Z,14Z)-OH(5S)); PA(17:0/20:4(6Z,8E,10E,14Z)-2OH(5S,12R)); PA(17:0/20:4(7E,9E,11Z,13E)-3OH(5S,6R,15S)); PA(17:0/20:4(8Z,11Z,14Z,17Z)-2OH(5S,6R)); PA(17:0/20:5(5Z,8Z,10E,14Z,17Z)-OH(12)); PA(17:0/20:5(5Z,8Z,11Z,14Z,16E)-OH(18)); PA(17:0/20:5(5Z,8Z,11Z,14Z,16E)-OH(18R)); PA(17:0/20:5(6E,8Z,11Z,14Z,17Z)-OH(5)); PA(17:0/20:5(7Z,9Z,11E,13E,17Z)-3OH(5,6,15)); PA(17:0/22:5(4Z,7Z,10Z,13Z,19Z)-O(16,17)); PA(17:0/22:6(4Z,7Z,10Z,12E,16Z,19Z)-OH(14)); PA(17:0/22:6(4Z,7Z,10Z,13E,15E,19Z)-OH(17)); PA(17:0/22:6(4Z,7Z,11E,13Z,15E,19Z)-2OH(10S,17)); PA(17:0/22:6(4Z,8Z,10Z,13Z,16Z,19Z)-OH(7)); PA(17:0/22:6(5Z,7Z,10Z,13Z,16Z,19Z)-OH(4)); PA(17:0/22:6(5Z,8E,10Z,13Z,15E,19Z)-2OH(7S, 17S)); PA(17:0/5-iso PGF2VI); PA(17:0/6 keto-PGF1alpha); PA(17:0/LTE4); PA(17:0/PGD1); PA(17:0/PGD2); PA(17:0/PGE1); PA(17:0/PGE2); PA(17:0/PGF1alpha); PA(17:0/PGF2alpha); PA(17:0/PGJ2); PA(17:0/TXB2); PA(18:0/14:0); PA(18:0/14:1(9Z)); PA(18:0/15:0); PA(18:0/16:0); PA(18:0/16:1(9Z)); PA(18:0/18:1(12Z)-2OH(9,10)); PA(18:0/18:1(12Z)-O(9S,10R)); PA(18:0/18:1(9Z)-O(12,13)); PA(18:0/18:2(10E,12Z)+=O(9)); PA(18:0/18:2(9Z,11E)+=O(13)); PA(18:0/18:3(10,12,15)-OH(9)); PA(18:0/18:3(6Z,9Z,12Z)); PA(18:0/18:3(9,11,15)-OH(13)); PA(18:0/18:3(9Z,12Z,15Z)); PA(18:0/18:4(6Z,9Z,12Z,15Z)); PA(18:0/20:0); PA(18:0/20:1(11Z)); PA(18:0/20:2(11Z,14Z)); PA(18:0/20:3(5Z,11Z,14Z)-O(8,9)); PA(18:0/20:3(5Z,8Z,11Z)); PA(18:0/20:3(5Z,8Z,11Z)-O(14R,15S)); PA(18:0/20:3(5Z,8Z,14Z)-O(11S,12R)); PA(18:0/20:3(6,8,11)-OH(5)); PA(18:0/20:3(8Z,11Z,14Z)); PA(18:0/20:3(8Z,11Z,14Z)-2OH(5,6)); PA(18:0/20:3(8Z,11Z,14Z)-O(5,6)); PA(18:0/20:4(5E,8Z,12Z,14Z)-OH(11R)); PA(18:0/20:4(5Z,7E,11Z,14Z)-OH(9)); PA(18:0/20:4(5Z,8Z,10E,14Z)-OH(12S)); PA(18:0/20:4(5Z,8Z,11Z,13E)+=O(15)); PA(18:0/20:4(5Z,8Z,11Z,13E)-OH(15S)); PA(18:0/20:4(5Z,8Z,11Z,14Z)); PA(18:0/20:4(5Z,8Z,11Z,14Z)-OH(16R)); PA(18:0/20:4(5Z,8Z,11Z,14Z)-OH(17)); PA(18:0/20:4(5Z,8Z,11Z,14Z)-OH(18R)); PA(18:0/20:4(5Z,8Z,11Z,14Z)-OH(19S)); PA(18:0/20:4(5Z,8Z,11Z,14Z)-OH(20)); PA(18:0/20:4(6E,8Z,11Z,13E)-2OH(5S,15S)); PA(18:0/20:4(6E,8Z,11Z,14Z)+=O(5)); PA(18:0/20:4(6E,8Z,11Z,14Z)-OH(5S)); PA(18:0/20:4(6Z,8E,10E,14Z)-2OH(5S,12R)); PA(18:0/20:4(7E,9E,11Z,13E)-3OH(5S,6R,15S)); PA(18:0/20:4(8Z,11Z,14Z,17Z)); PA(18:0/20:4(8Z,11Z,14Z,17Z)-2OH(5S,6R)); PA(18:0/20:5(5Z,8Z,10E,14Z,17Z)-OH(12)); PA(18:0/20:5(5Z,8Z,11Z,14Z,16E)-OH(18)); PA(18:0/20:5(5Z,8Z,11Z,14Z,16E)-OH(18R)); PA(18:0/20:5(5Z,8Z,11Z,14Z,17Z)); PA(18:0/20:5(6E,8Z,11Z,14Z,17Z)-OH(5)); PA(18:0/20:5(7Z,9Z,11E,13E,17Z)-3OH(5,6,15)); PA(18:0/22:0); PA(18:0/22:1(13Z)); PA(18:0/22:2(13Z,16Z)); PA(18:0/22:4(7Z,10Z,13Z,16Z)); PA(18:0/22:5(4Z,7Z,10Z,13Z,16Z)); PA(18:0/22:5(4Z,7Z,10Z,13Z,19Z)-O(16,17)); PA(18:0/22:5(7Z,10Z,13Z,16Z,19Z)); PA(18:0/22:6(4Z,7Z,10Z,12E,16Z,19Z)-OH(14)); PA(18:0/22:6(4Z,7Z,10Z,13E,15E,19Z)-OH(17)); PA(18:0/22:6(4Z,7Z,10Z,13Z,16Z,19Z)); PA(18:0/22:6(4Z,7Z,11E,13Z,15E,19Z)-2OH(10S,17)); PA(18:0/22:6(4Z,8Z,10Z,13Z,16Z,19Z)-OH(7)); PA(18:0/22:6(5Z,7Z,10Z,13Z,16Z,19Z)-OH(4)); PA(18:0/22:6(5Z,8E,10Z,13Z,15E,19Z)-2OH(7S, 17S)); PA(18:0/24:0); PA(18:0/24:1(15Z)); PA(18:0/5-iso PGF2VI); PA(18:0/6 keto-PGF1alpha); PA(18:0/LTE4); PA(18:0/PGD1); PA(18:0/PGD2); PA(18:0/PGE1); PA(18:0/PGE2); PA(18:0/PGF1alpha); PA(18:0/PGF2alpha); PA(18:0/PGJ2); PA(18:0/TXB2); PA(18:1(11Z)/14:0); PA(18:1(11Z)/14:1(9Z)); PA(18:1(11Z)/15:0); PA(18:1(11Z)/16:0); PA(18:1(11Z)/16:1(9Z)); PA(18:1(11Z)/18:0); PA(18:1(11Z)/18:1(12Z)-2OH(9,10)); PA(18:1(11Z)/18:1(12Z)-O(9S,10R)); PA(18:1(11Z)/18:1(9Z)-O(12,13)); PA(18:1(11Z)/18:2(10E,12Z)+=O(9)); PA(18:1(11Z)/18:2(9Z,11E)+=O(13)); PA(18:1(11Z)/18:2(9Z,12Z)); PA(18:1(11Z)/18:3(10,12,15)-OH(9)); PA(18:1(11Z)/18:3(6Z,9Z,12Z)); PA(18:1(11Z)/18:3(9,11,15)-OH(13)); PA(18:1(11Z)/18:3(9Z,12Z,15Z)); PA(18:1(11Z)/18:4(6Z,9Z,12Z,15Z)); PA(18:1(11Z)/20:0); PA(18:1(11Z)/20:1(11Z)); PA(18:1(11Z)/20:2(11Z,14Z)); PA(18:1(11Z)/20:3(5Z,11Z,14Z)-O(8,9)); PA(18:1(11Z)/20:3(5Z,8Z,11Z)); PA(18:1(11Z)/20:3(5Z,8Z,11Z)-O(14R,15S)); PA(18:1(11Z)/20:3(5Z,8Z,14Z)-O(11S,12R)); PA(18:1(11Z)/20:3(6,8,11)-OH(5)); PA(18:1(11Z)/20:3(8Z,11Z,14Z)); PA(18:1(11Z)/20:3(8Z,11Z,14Z)-2OH(5,6)); PA(18:1(11Z)/20:3(8Z,11Z,14Z)-O(5,6)); PA(18:1(11Z)/20:4(5E,8Z,12Z,14Z)-OH(11R)); PA(18:1(11Z)/20:4(5Z,7E,11Z,14Z)-OH(9)); PA(18:1(11Z)/20:4(5Z,8Z,10E,14Z)-OH(12S)); PA(18:1(11Z)/20:4(5Z,8Z,11Z,13E)+=O(15)); PA(18:1(11Z)/20:4(5Z,8Z,11Z,13E)-OH(15S)); PA(18:1(11Z)/20:4(5Z,8Z,11Z,14Z)); PA(18:1(11Z)/20:4(5Z,8Z,11Z,14Z)-OH(16R)); PA(18:1(11Z)/20:4(5Z,8Z,11Z,14Z)-OH(17)); PA(18:1(11Z)/20:4(5Z,8Z,11Z,14Z)-OH(18R)); PA(18:1(11Z)/20:4(5Z,8Z,11Z,14Z)-OH(19S)); PA(18:1(11Z)/20:4(5Z,8Z,11Z,14Z)-OH(20)); PA(18:1(11Z)/20:4(6E,8Z,11Z,13E)-2OH(5S,15S)); PA(18:1(11Z)/20:4(6E,8Z,11Z,14Z)+=O(5)); PA(18:1(11Z)/20:4(6E,8Z,11Z,14Z)-OH(5S)); PA(18:1(11Z)/20:4(6Z,8E,10E,14Z)-2OH(5S,12R)); PA(18:1(11Z)/20:4(7E,9E,11Z,13E)-3OH(5S,6R,15S)); PA(18:1(11Z)/20:4(8Z,11Z,14Z,17Z)); PA(18:1(11Z)/20:4(8Z,11Z,14Z,17Z)-2OH(5S,6R)); PA(18:1(11Z)/20:5(5Z,8Z,10E,14Z,17Z)-OH(12)); PA(18:1(11Z)/20:5(5Z,8Z,11Z,14Z,16E)-OH(18)); PA(18:1(11Z)/20:5(5Z,8Z,11Z,14Z,16E)-OH(18R)); PA(18:1(11Z)/20:5(5Z,8Z,11Z,14Z,17Z)); PA(18:1(11Z)/20:5(6E,8Z,11Z,14Z,17Z)-OH(5)); PA(18:1(11Z)/20:5(7Z,9Z,11E,13E,17Z)-3OH(5,6,15)); PA(18:1(11Z)/22:0); PA(18:1(11Z)/22:1(13Z)); PA(18:1(11Z)/22:2(13Z,16Z)); PA(18:1(11Z)/22:4(7Z,10Z,13Z,16Z)); PA(18:1(11Z)/22:5(4Z,7Z,10Z,13Z,16Z)); PA(18:1(11Z)/22:5(4Z,7Z,10Z,13Z,19Z)-O(16,17)); PA(18:1(11Z)/22:5(7Z,10Z,13Z,16Z,19Z)); PA(18:1(11Z)/22:6(4Z,7Z,10Z,12E,16Z,19Z)-OH(14)); PA(18:1(11Z)/22:6(4Z,7Z,10Z,13E,15E,19Z)-OH(17)); PA(18:1(11Z)/22:6(4Z,7Z,10Z,13Z,16Z,19Z)); PA(18:1(11Z)/22:6(4Z,7Z,11E,13Z,15E,19Z)-2OH(10S,17)); PA(18:1(11Z)/22:6(4Z,8Z,10Z,13Z,16Z,19Z)-OH(7)); PA(18:1(11Z)/22:6(5Z,7Z,10Z,13Z,16Z,19Z)-OH(4)); PA(18:1(11Z)/22:6(5Z,8E,10Z,13Z,15E,19Z)-2OH(7S, 17S)); PA(18:1(11Z)/24:0); PA(18:1(11Z)/24:1(15Z)); PA(18:1(11Z)/5-iso PGF2VI); PA(18:1(11Z)/6 keto-PGF1alpha); PA(18:1(11Z)/LTE4); PA(18:1(11Z)/PGD1); PA(18:1(11Z)/PGD2); PA(18:1(11Z)/PGE1); PA(18:1(11Z)/PGE2); PA(18:1(11Z)/PGF1alpha); PA(18:1(11Z)/PGF2alpha); PA(18:1(11Z)/PGJ2); PA(18:1(11Z)/TXB2); PA(18:1(12Z)-2OH(9,10)/10:0); PA(18:1(12Z)-2OH(9,10)/12:0); PA(18:1(12Z)-2OH(9,10)/13:0); PA(18:1(12Z)-2OH(9,10)/14:0); PA(18:1(12Z)-2OH(9,10)/14:1(9Z)); PA(18:1(12Z)-2OH(9,10)/15:0); PA(18:1(12Z)-2OH(9,10)/16:0); PA(18:1(12Z)-2OH(9,10)/16:1(9Z)); PA(18:1(12Z)-2OH(9,10)/17:0); PA(18:1(12Z)-2OH(9,10)/18:0); PA(18:1(12Z)-2OH(9,10)/18:1(11Z)); PA(18:1(12Z)-2OH(9,10)/18:1(9Z)); PA(18:1(12Z)-2OH(9,10)/18:2(9Z,11Z)); PA(18:1(12Z)-2OH(9,10)/18:2(9Z,12Z)); PA(18:1(12Z)-2OH(9,10)/18:3(6Z,9Z,12Z)); PA(18:1(12Z)-2OH(9,10)/18:3(9Z,12Z,15Z)); PA(18:1(12Z)-2OH(9,10)/18:4(6Z,9Z,12Z,15Z)); PA(18:1(12Z)-2OH(9,10)/19:0); PA(18:1(12Z)-2OH(9,10)/19:2(10Z,13Z)); PA(18:1(12Z)-2OH(9,10)/20:0); PA(18:1(12Z)-2OH(9,10)/20:1(11Z)); PA(18:1(12Z)-2OH(9,10)/20:2(11Z,14Z)); PA(18:1(12Z)-2OH(9,10)/20:3(5Z,8Z,11Z)); PA(18:1(12Z)-2OH(9,10)/20:3(8Z,11Z,14Z)); PA(18:1(12Z)-2OH(9,10)/20:4(5Z,8Z,11Z,14Z)); PA(18:1(12Z)-2OH(9,10)/20:4(8Z,11Z,14Z,17Z)); PA(18:1(12Z)-2OH(9,10)/20:5(5Z,8Z,11Z,14Z,17Z)); PA(18:1(12Z)-2OH(9,10)/21:0); PA(18:1(12Z)-2OH(9,10)/22:0); PA(18:1(12Z)-2OH(9,10)/22:1(13Z)); PA(18:1(12Z)-2OH(9,10)/22:2(13Z,16Z)); PA(18:1(12Z)-2OH(9,10)/22:4(7Z,10Z,13Z,16Z)); PA(18:1(12Z)-2OH(9,10)/22:5(4Z,7Z,10Z,13Z,16Z)); PA(18:1(12Z)-2OH(9,10)/22:5(7Z,10Z,13Z,16Z,19Z)); PA(18:1(12Z)-2OH(9,10)/22:6(4Z,7Z,10Z,13Z,16Z,19Z)); PA(18:1(12Z)-2OH(9,10)/24:0); PA(18:1(12Z)-2OH(9,10)/24:1(15Z)); PA(18:1(12Z)-2OH(9,10)/2:0); PA(18:1(12Z)-2OH(9,10)/8:0); PA(18:1(12Z)-2OH(9,10)/a-13:0); PA(18:1(12Z)-2OH(9,10)/a-15:0); PA(18:1(12Z)-2OH(9,10)/a-17:0); PA(18:1(12Z)-2OH(9,10)/a-21:0); PA(18:1(12Z)-2OH(9,10)/a-25:0); PA(18:1(12Z)-2OH(9,10)/i-12:0); PA(18:1(12Z)-2OH(9,10)/i-13:0); PA(18:1(12Z)-2OH(9,10)/i-14:0); PA(18:1(12Z)-2OH(9,10)/i-15:0); PA(18:1(12Z)-2OH(9,10)/i-16:0); PA(18:1(12Z)-2OH(9,10)/i-17:0); PA(18:1(12Z)-2OH(9,10)/i-18:0)

Protein: Lipid phosphate phosphohydrolase 3 (gene PPAP2B, UniProt O14495, HMDBP00242, locus 1p32.2); also called PAP-2b, PAP2-beta, PAP2b, Phosphatidate phosphohydrolase type 2b, Phosphatidic acid phosphatase 2b, VCIP, Vascular endothelial growth factor and type I collagen-inducible protein (part 3 of 13)